One subsystem of 1965661.0 (lanl/friendlyNets), a genome-scale metabolic model of Pseudoflavonifractor sp. An85: 14 reactions and 10 genes.
The model file names no subsystems; reactions are grouped by the subsystem or pathway that their identifiers have in BiGG, VMH, KEGG or MetaCyc, so a group may be only a fragment of its pathway.

- N-Succinyl-L-2,6-diaminopimelate + H2O <=> Succinate + LL-2,6-Diaminopimelate in the cytosol. N-Succinyl-LL-2,6-diaminoheptanedioate amidohydrolase (EC 3.5.1.18), encoded by WP_087256433.1.
- LL-2,6-Diaminopimelate <=> meso-2,6-Diaminopimelate in the cytosol. LL-2,6-Diaminoheptanedioate 2-epimerase (EC 5.1.1.7), encoded by WP_087252886.1.
- UDP-N-acetylmuramoyl-L-alanyl-D-glutamate + ATP + meso-2,6-Diaminopimelate => UDP-N-acetylmuramoyl-L-alanyl-D-gamma-glutamyl-meso-2-6-diaminopimelate + ADP + Phosphate + H+ in the cytosol. UDP-N-acetylmuramoyl-L-alanyl-D-glutamate:(L)-meso-2,6-diaminoheptanedioate gamma-ligase (ADP-forming) (EC 6.3.2.13), encoded by WP_087258655.1 or WP_242962890.1.
- ATP + Ala-Ala + UDP-N-acetylmuramoyl-L-alanyl-D-gamma-glutamyl-meso-2-6-diaminopimelate => ADP + Phosphate + H+ + UDP-N-acetylmuramoyl-L-alanyl-D-glutamyl-6-carboxy-L-lysyl-D-alanyl- D-alanine in the cytosol. UDP-N-acetylmuramoyl-L-alanyl-D-glutamyl-meso-2,6-diaminoheptanedioate:D-alanyl-D-alanine ligase(ADP-forming) (EC 6.3.2.10, 6.3.2.15), encoded by WP_087253302.1.
- H+ + meso-2,6-Diaminopimelate => CO2 + L-Lysine in the cytosol. meso-2,6-diaminoheptanedioate carboxy-lyase (L-lysine-forming) (EC 4.1.1.20), encoded by WP_087253243.1 or WP_158099374.1.
- 2-Oxoglutarate + LL-2,6-Diaminopimelate => tetrahydrodipicolinate + H2O + L-Glutamate + H+ in the cytosol. LL-2,6-diaminoheptanedioate:2-oxoglutarate aminotransferase (EC 2.6.1.83), encoded by WP_087252888.1.
- L-2-Acetamido-6-oxopimelate + L-Glutamate => N-acetyl-LL-2,6-diaminopimelate + 2-Oxoglutarate in the cytosol. Acetyl-L,L-diaminopimelate aminotransferase (EC 2.6.1.-), no gene assigned.
- H2O + N-acetyl-LL-2,6-diaminopimelate => Acetate + LL-2,6-Diaminopimelate in the cytosol. N6-Acetyl-LL-2,6-diaminoheptanedioate amidohydrolase (EC 3.5.1.47), no gene assigned.
- NADP + tetrahydrodipicolinate <=> NADPH + H+ + Dihydrodipicolinate in the cytosol. 2,3,4,5-Tetrahydrodipicolinate:NADP+ oxidoreductase (EC 1.3.1.26), encoded by WP_087252931.1.
- H2O + NADP + tetrahydrodipicolinate <=> NADPH + H+ + (2S,4S)-4-Hydroxy-2,3,4,5-tetrahydrodipicolinate in the cytosol. 2,3,4,5-tetrahydrodipicolinate:NADP+ 4-oxidoreductase, encoded by WP_087252931.1.
- Pyruvate + L-Aspartate4-semialdehyde <=> (2S,4S)-4-Hydroxy-2,3,4,5-tetrahydrodipicolinate + H2O + H+ in the cytosol. L-aspartate-4-semialdehyde hydro-lyase [adding pyruvate and cyclizing; (2S,4S)-4-hydroxy-2,3,4,5-tetrahydrodipicolinate-forming] (EC 4.3.3.7), encoded by WP_087252933.1.
- H2O + NAD + tetrahydrodipicolinate <=> NADH + H+ + (2S,4S)-4-Hydroxy-2,3,4,5-tetrahydrodipicolinate in the cytosol. 2,3,4,5-tetrahydrodipicolinate:NAD+ 4-oxidoreductase (EC 1.17.1.8), encoded by WP_087252931.1.
- H2O + Acetyl-CoA + tetrahydrodipicolinate => CoA + L-2-Acetamido-6-oxopimelate in the cytosol. Acetyl-CoA:L-2,3,4,5-tetrahydrodipicolinate N2-acetyltransferase (EC 2.3.1.89), no gene assigned.
- L-2-Amino-6-oxopimelate => H2O + H+ + tetrahydrodipicolinate in the cytosol. rxn03012 (EC 3.5.99.-), no gene assigned.

Subsystem: Lysine biosynthesis